One subsystem of Seed224308_1_SEED_model: B. subtilis (wbryant/incognito), a genome-scale metabolic model of an organism or community that the file does not name: 26 reactions and 32 genes.
The model file names no subsystems; reactions are grouped by the subsystem or pathway that their identifiers have in BiGG, VMH, KEGG or MetaCyc, so a group may be only a fragment of its pathway.

- FAD + trans-4-Hydroxy-L-proline <=> 3-Hydroxy-L-1-pyrroline-5-carboxylate + FADH2 in the cytosol. trans-4-Hydroxy-L-proline:NAD+ oxidoreductase (EC 1.5.99.8), encoded by Bsu0321 or Bsu3281.
- NADP + trans-4-Hydroxy-L-proline <=> 3-Hydroxy-L-1-pyrroline-5-carboxylate + H+ + NADPH in the cytosol. trans-4-Hydroxy-L-proline:NADP+ 5-oxidoreductase (EC 1.5.1.2), encoded by Bsu1293.
- trans-4-Hydroxy-L-proline + NAD <=> 3-Hydroxy-L-1-pyrroline-5-carboxylate + H+ + NADH in the cytosol. trans-4-Hydroxy-L-proline:NAD+ 5-oxidoreductase (EC 1.5.1.2), encoded by Bsu1293.
- H2O + N-Acetylornithine <=> Ornithine + Acetate in the cytosol. N2-Acetyl-L-ornithine amidohydrolase (EC 3.5.1.14), encoded by Bsu1537 or Bsu1970.
- L-Glutamate + N-Acetylornithine <=> Ornithine + N-Acetyl-L-glutamate in the cytosol. N2-Acetyl-L-ornithine:L-glutamate N-acetyltransferase (EC 2.3.1.35), encoded by Bsu1121.
- Ornithine + Carbamoylphosphate => 2 H+ + Phosphate + Citrulline in the cytosol. Carbamoyl-phosphate:L-ornithine carbamoyltransferase (EC 2.1.3.3), encoded by Bsu1126.
- H2O + L-Arginine <=> Urea + Ornithine in the cytosol. L-Arginine amidinohydrolase (EC 3.5.3.1), encoded by Bsu4029.
- Ornithine + 2-Oxoglutarate <=> L-Glutamate5-semialdehyde + L-Glutamate in the cytosol. L-Ornithine:2-oxo-acid aminotransferase (EC 2.6.1.13), encoded by Bsu4031.
- L-Glutamate + Acetyl-CoA => H+ + N-Acetyl-L-glutamate + CoA in the cytosol. Acetyl-CoA:L-glutamate N-acetyltransferase (EC 2.3.1.1), encoded by Bsu1121.
- H+ + ATP + N-Acetyl-L-glutamate <=> n-acetylglutamyl-phosphate + ADP in the cytosol. ATP:N-acetyl-L-glutamate 5-phosphotransferase (EC 2.7.2.8), encoded by Bsu1122.
- n-acetylglutamyl-phosphate + NADPH => NADP + 2-Acetamido-5-oxopentanoate + Phosphate in the cytosol. N-Acetyl-L-glutamate-5-semialdehyde:NADP+ 5-oxidoreductase (EC 1.2.1.38), encoded by Bsu1120.
- 2-Oxoglutarate + N-Acetylornithine <=> 2-Acetamido-5-oxopentanoate + L-Glutamate in the cytosol. N2-Acetyl-L-ornithine:2-oxoglutarate aminotransferase (EC 2.6.1.11), encoded by Bsu1123.
- L-Glutamate5-semialdehyde + H2O + NAD <=> 2 H+ + NADH + L-Glutamate in the cytosol. L-Glutamate 5-semialdehyde:NAD+ oxidoreductase (EC 1.5.1.12), encoded by Bsu0322 or Bsu3775.
- H+ + ATP + L-Glutamate <=> L-Glutamyl 5-phosphate + ADP in the cytosol. ATP:L-glutamate 5-phosphotransferase (EC 2.7.2.11), encoded by Bsu1314 or Bsu1847.
- L-Glutamyl 5-phosphate + NADPH => L-Glutamate5-semialdehyde + NADP + Phosphate in the cytosol. L-Glutamate-5-semialdehyde:NADP+ 5-oxidoreductase (phosphorylationg) (EC 1.2.1.41), encoded by Bsu1315.
- L-Glutamate5-semialdehyde => H+ + H2O + 1-Pyrroline-5-carboxylate in the cytosol. L-glutamate 5-semialdehyde dehydratase (spontaneous), encoded by 0000000.0.peg.0.
- NADP + L-Proline <=> H+ + 1-Pyrroline-5-carboxylate + NADPH in the cytosol. L-Proline:NADP+ 5-oxidoreductase (EC 1.5.1.2), encoded by Bsu1293 or Bsu1848 or Bsu2379 or Bsu2556.
- FAD + L-Proline <=> FADH2 + 1-Pyrroline-5-carboxylate in the cytosol. Proline dehydrogenase (EC 1.5.99.8), encoded by Bsu0321 or Bsu3281.
- L-Proline + NAD <=> H+ + NADH + 1-Pyrroline-5-carboxylate in the cytosol. L-Proline:NAD+ 5-oxidoreductase (EC 1.5.1.2), encoded by Bsu1293 or Bsu1848 or Bsu2379.
- H2O + Agmatine <=> Putrescine + Urea in the cytosol. Agmatine amidinohydrolase (EC 3.5.3.11), encoded by Bsu3746.
- O2 + L-Arginine + NADPH => NADP + N-(omega)-Hydroxyarginine + H2O in the cytosol. L-Arginine,NADPH:oxygen oxidoreductase (nitric-oxide-forming) (EC 1.14.13.39), encoded by Bsu0763.
- 4-Aminobutanal + H2O + NAD <=> 2 H+ + NADH + GABA in the cytosol. 4-aminobutanal:NAD+ 1-oxidoreductase (EC 1.2.1.3), encoded by Bsu1931 or Bsu3792 or Bsu3879 or Bsu3982 or Bsu0735.
- 4-Aminobutanal + NADP + H2O <=> 2 H+ + GABA + NADPH in the cytosol. 4-Aminobutyraldehyde:NAD+ oxidoreductase (EC 1.2.1.3), encoded by Bsu1931 or Bsu3792 or Bsu3879 or Bsu3982 or Bsu0735.
- H2O + 4-Guanidinobutanamide => 4-Guanidinobutanoate + NH3 in the cytosol. 4-Guanidinobutanamide amidohydrolase (EC 3.5.1.4), encoded by Bsu1359.
- 3 H+ + Allophanate + H2O => 2 NH3 + 2 CO2 in the cytosol. Urea-1-carboxylate amidohydrolase (EC 3.5.1.54), encoded by Bsu0409.
- H+ + L-Arginine => CO2 + Agmatine in the cytosol. L-Arginine carboxy-lyase (EC 4.1.1.19), encoded by Bsu1465 or Bsu0027.

Subsystem: Arginine and proline metabolism